KBase model GCF_000022085.1: Reactions with no subsystem (part 1 of 2)
Organism: Methylobacterium nodulans ORS 2060
237 reactions and 312 genes.

1. FACOAL160(ISO), EC 6.2.1.3
   ATP + CoA + fa6 => PPi + AMP + fa6coa  (cytosol)
   Genes: MNOD_RS14580 and MNOD_RS15575 and MNOD_RS25770 and MNOD_RS31785 and MNOD_RS28760 and MNOD_RS27535 and MNOD_RS34300 and MNOD_RS21255 and MNOD_RS40470 and MNOD_RS39825 and MNOD_RS13090 and MNOD_RS01465 and MNOD_RS01420 and MNOD_RS30480

2. isohexadecanoyl-1-acylglycerol-3-phosphate O-acyltransferase, EC 2.3.1.51
   fa6coa + 1-isohexadecanoyl-sn-glycerol 3-phosphate => CoA + H+ + 1,2-diisohexadecanoyl-sn-glycerol 3-phosphate  (cytosol)
   Genes: MNOD_RS20870 and MNOD_RS06265

3. isohexadecanoyl-phosphatidate cytidylyltransferase, EC 2.7.7.41
   CTP + 1,2-diisohexadecanoyl-sn-glycerol 3-phosphate <=> PPi + H+ + CDP-1,2-diisohexadecanoylglycerol  (cytosol)
   Genes: MNOD_RS07395

4. isohexadecanoyl-CDPdiacylglycerol-serine O-phosphatidyltransferase, EC 2.7.8.8
   L-Serine + CDP-1,2-diisohexadecanoylglycerol => CMP + 2 H+ + Diisohexadecanoylphosphatidylserine  (cytosol)
   Genes: MNOD_RS07200

5. isohexadecanoyl-phosphatidylserine decarboxylase, EC 4.1.1.65
   2 H+ + Diisohexadecanoylphosphatidylserine <=> CO2 + Diisohexadecanoylphosphatidylethanolamine  (cytosol)
   Genes: MNOD_RS22665 and MNOD_RS07195

6. isohexadecanoyl-CDPdiacylglycerol:sn-glycerol-3-phosphate 3-phosphatidyltransferase, EC 2.7.8.5
   Glycerol-3-phosphate + CDP-1,2-diisohexadecanoylglycerol <=> CMP + Diisohexadecanoylphosphatidylglycerophosphate  (cytosol)
   Genes: MNOD_RS26245 and MNOD_RS17570

7. isohexadecanoyl-glycerol-3-phosphate O-acyltransferase, EC 2.3.1.15
   Glycerol-3-phosphate + fa6coa => CoA + 1-isohexadecanoyl-sn-glycerol 3-phosphate  (cytosol)
   Genes: MNOD_RS15645 and MNOD_RS33410

8. 14-methyl-pentadecanoyl-ACP:[acyl-carrier-protein] transferase, EC 2.3.1.0
   CoA + 2 H+ + 14-methyl-pentadecanoyl-ACP <=> fa6coa + ACP  (cytosol)
   Genes: MNOD_RS13270 and MNOD_RS14960

9. [Acyl-carrier-protein] acetyltransferase
   CoA + Myristoyl-ACP <=> Myristoyl-CoA + ACP  (cytosol)
   Genes: MNOD_RS13270 and MNOD_RS14960

10. myristoyl-glycerol-3-phosphate O-acyltransferase, EC 2.3.1.15
   Glycerol-3-phosphate + Myristoyl-CoA => CoA + 1-tetradecanoyl-sn-glycerol 3-phosphate  (cytosol)
   Genes: MNOD_RS15645 and MNOD_RS33410

11. myristoyl-1-acylglycerol-3-phosphate O-acyltransferase, EC 2.3.1.51
   H+ + Myristoyl-CoA + 1-tetradecanoyl-sn-glycerol 3-phosphate => CoA + 1,2-ditetradecanoyl-sn-glycerol 3-phosphate  (cytosol)
   Genes: MNOD_RS20870 and MNOD_RS06265

12. stearyl-ACP:[acyl-carrier-protein] transferase, EC 2.3.1.3
   CoA + H+ + Octodecanoyl-ACP <=> strcoa + ACP  (cytosol)
   Genes: MNOD_RS13270 and MNOD_RS14960

13. stearoyl-1-acylglycerol-3-phosphate O-acyltransferase, EC 2.3.1.51
   H+ + strcoa + 1-octadecanoyl-sn-glycerol 3-phosphate => CoA + 1,2-dioctadecanoyl-sn-glycerol 3-phosphate  (cytosol)
   Genes: MNOD_RS20870 and MNOD_RS06265

14. 13-methyl-tetra-decanoyl-ACP:[acyl-carrier-protein] transferase, EC 2.3.1.0
   CoA + 2 H+ + 13-methyl-tetra-decanoyl-ACP <=> fa3coa + ACP  (cytosol)
   Genes: MNOD_RS13270 and MNOD_RS14960

15. isopentadecanoyl-glycerol-3-phosphate O-acyltransferase, EC 2.3.1.15
   Glycerol-3-phosphate + fa3coa => CoA + 1-isopentadecanoyl-sn-glycerol 3-phosphate  (cytosol)
   Genes: MNOD_RS15645 and MNOD_RS33410

16. isopentadecanoyl-1-acylglycerol-3-phosphate O-acyltransferase, EC 2.3.1.51
   fa3coa + 1-isopentadecanoyl-sn-glycerol 3-phosphate => CoA + H+ + 1,2-diisopentadecanoyl-sn-glycerol 3-phosphate  (cytosol)
   Genes: MNOD_RS20870 and MNOD_RS06265

17. isopentadecanoyl-phosphatidate cytidylyltransferase, EC 2.7.7.41
   CTP + 1,2-diisopentadecanoyl-sn-glycerol 3-phosphate <=> PPi + H+ + CDP-1,2-diisopentadecanoylglycerol  (cytosol)
   Genes: MNOD_RS07395

18. isopentadecanoyl-CDPdiacylglycerol:sn-glycerol-3-phosphate 3-phosphatidyltransferase, EC 2.7.8.5
   Glycerol-3-phosphate + CDP-1,2-diisopentadecanoylglycerol <=> CMP + Diisopentadecanoylphosphatidylglycerophosphate  (cytosol)
   Genes: MNOD_RS26245 and MNOD_RS17570

19. isopentadecanoyl-CDPdiacylglycerol-serine O-phosphatidyltransferase, EC 2.7.8.8
   L-Serine + CDP-1,2-diisopentadecanoylglycerol => CMP + 2 H+ + Diisopentadecanoylphosphatidylserine  (cytosol)
   Genes: MNOD_RS07200

20. isopentadecanoyl-phosphatidylserine decarboxylase, EC 4.1.1.65
   2 H+ + Diisopentadecanoylphosphatidylserine <=> CO2 + Diisopentadecanoylphosphatidylethanolamine  (cytosol)
   Genes: MNOD_RS22665 and MNOD_RS07195

21. 2-methylbutanoyl-CoA:[acyl-carrier-protein] transferase, EC 2.3.1.0
   2-Methylbutyryl-CoA + ACP <=> CoA + H+ + 2-methylbutyryl-ACP  (cytosol)
   Genes: MNOD_RS13270 and MNOD_RS14960

22. 4-methyl-3-oxo-hexanoyl-ACP:malonyl-[acyl-carrier-protein] C-acyltransferase (decarboxylating), EC 2.3.1.0
   Malonyl-acyl-carrierprotein- + 2-methylbutyryl-ACP => CO2 + ACP + 4-methyl-3-oxo-hexanoyl-ACP  (cytosol)
   Genes: MNOD_RS09000 and MNOD_RS13255 and MNOD_RS33405

23. 2-methylpropionyl-CoA:[acyl-carrier-protein] transferase, EC 2.3.1.0
   Isobutyryl-CoA + ACP <=> CoA + H+ + isobutyryl-ACP  (cytosol)
   Genes: MNOD_RS13270 and MNOD_RS14960

24. 2-methylpropionyl-ACP:malonyl-[acyl-carrier-protein] C-acyltransferase (decarboxylating), EC 2.3.1.0
   Malonyl-acyl-carrierprotein- + isobutyryl-ACP => CO2 + ACP + 4-methyl-3-oxo-pentanoyl-ACP  (cytosol)
   Genes: MNOD_RS09000 and MNOD_RS13255 and MNOD_RS33405

25. 14-methyl-hexa-decanoyl-ACP:[acyl-carrier-protein] transferase, EC 2.3.1.0
   CoA + 2 H+ + 14-methyl-hexa-decanoyl-ACP <=> fa12coa + ACP  (cytosol)
   Genes: MNOD_RS13270 and MNOD_RS14960

26. anteisoheptadecanoyl-1-acylglycerol-3-phosphate O-acyltransferase, EC 2.3.1.51
   fa12coa + 1-anteisoheptadecanoyl-sn-glycerol 3-phosphate => CoA + H+ + 1,2-dianteisoheptadecanoyl-sn-glycerol 3-phosphate  (cytosol)
   Genes: MNOD_RS20870 and MNOD_RS06265

27. anteisoheptadecanoyl-phosphatidate cytidylyltransferase, EC 2.7.7.41
   CTP + 1,2-dianteisoheptadecanoyl-sn-glycerol 3-phosphate <=> PPi + H+ + CDP-1,2-dianteisoheptadecanoylglycerol  (cytosol)
   Genes: MNOD_RS07395

28. anteisoheptadecanoyl-CDPdiacylglycerol-serine O-phosphatidyltransferase, EC 2.7.8.8
   L-Serine + CDP-1,2-dianteisoheptadecanoylglycerol => CMP + 2 H+ + Dianteisoheptadecanoylphosphatidylserine  (cytosol)
   Genes: MNOD_RS07200

29. anteisoheptadecanoyl-phosphatidylserine decarboxylase, EC 4.1.1.65
   2 H+ + Dianteisoheptadecanoylphosphatidylserine <=> CO2 + Dianteisoheptadecanoylphosphatidylethanolamine  (cytosol)
   Genes: MNOD_RS22665 and MNOD_RS07195

30. GramNegativeBiomass auto biomass
   35.5403 H2O + 40.1102 ATP + 0.00309647 NAD + 0.00309647 NADP + 0.00309647 CoA + 0.00309647 FAD + 0.00309647 Pyridoxal phosphate + 0.00309647 S-Adenosyl-L-methionine + 0.219088 L-Glutamate + 0.00309647 Heme + 0.00309647 Mn2+ + 0.50987 Glycine + 0.00309647 Zn2+ + 0.427934 L-Alanine + 0.135407 GTP + 0.285438 L-Lysine + 0.200831 L-Aspartate + 0.00309647 GSH + 0.00309647 Sulfate + 0.246697 L-Arginine + 0.0841036 CTP + 0.219088 L-Glutamine + 0.179456 L-Serine + 0.00309647 TPP + 0.00309647 Cu2+ + 0.127801 L-Methionine + 0.0908319 UTP + 0.00309647 Ca2+ + 0.0472019 L-Tryptophan + 0.154519 L-Phenylalanine + 0.120677 L-Tyrosine + 0.0761465 L-Cysteine + 0.00309647 Tetrahydrofolate + 0.00309647 Cl- + 0.375389 L-Leucine + 0.0101231 dATP + 0.00309647 Putrescine + 0.0792636 L-Histidine + 0.184355 L-Proline + 0.200831 L-Asparagine + 0.00309647 Co2+ + 0.352233 L-Valine + 0.211073 L-Threonine + 0.00309647 Calomide + 0.00309647 10-Formyltetrahydrofolate + 0.00309647 K+ + 0.00309647 Riboflavin + 0.0219121 dGTP + 0.00309647 Mg + 0.00309647 Spermidine + 0.241799 L-Isoleucine + 0.00309647 5-Methyltetrahydrofolate + 0.0219121 dCTP + 0.0101231 TTP + 0.00309647 Siroheme + 0.0250106 Bactoprenyl diphosphate + 0.00309647 Fe2+ + 0.00309647 fe3 + 0.00309647 ACP + 0.00309647 2-Demethylmenaquinone 8 + 0.0250106 core oligosaccharide lipid A + 0.00309647 Menaquinone 8 + 0.010648 phosphatidylethanolamine dioctadecanoyl + 0.010648 Phosphatidylglycerol dioctadecanoyl + 0.00309647 Ubiquinone-8 + 0.0250106 Peptidoglycan polymer (n subunits) + 0.010648 Diisoheptadecanoylphosphatidylethanolamine + 0.010648 Dianteisoheptadecanoylphosphatidylethanolamine + 0.010648 Diisoheptadecanoylphosphatidylglycerol + 0.010648 Dianteisoheptadecanoylphosphatidylglycerol + 0.010648 Stearoylcardiolipin (B. subtilis) + 0.010648 Isoheptadecanoylcardiolipin (B. subtilis) + 0.010648 Anteisoheptadecanoylcardiolipin (B. subtilis) + Protein biosynthesis + DNA replication + RNA transcription => 40 ADP + 39.9969 Phosphate + 0.484589 PPi + 40 H+ + 0.00309647 Dimethylbenzimidazole + 0.00309647 Cobinamide + Biomass + 0.00309647 apo-ACP + 0.0250106 Peptidoglycan polymer (n-1 subunits)  (cytosol)

31. Peptidoglycan subunit synthesis
   Undecaprenyl-diphospho-N-acetylmuramoyl--N-acetylglucosamine-L-ala-D-glu-meso-2-6-diaminopimeloyl-D-ala-D-ala + Peptidoglycan polymer (n-1 subunits) <=> Bactoprenyl diphosphate + Peptidoglycan polymer (n subunits)  (cytosol)
   Genes: MNOD_RS24145 and MNOD_RS08345 and MNOD_RS02485 and MNOD_RS35585 and MNOD_RS27665 and MNOD_RS28615 and MNOD_RS03500

32. anteisoheptadecanoyl-CDPdiacylglycerol:sn-glycerol-3-phosphate 3-phosphatidyltransferase, EC 2.7.8.5
   Glycerol-3-phosphate + CDP-1,2-dianteisoheptadecanoylglycerol <=> CMP + Dianteisoheptadecanoylphosphatidylglycerophosphate  (cytosol)
   Genes: MNOD_RS26245 and MNOD_RS17570

33. anteisoheptadecanoyl-Phosphatidylglycerophosphate phosphohydrolase, EC 3.1.3.27
   H2O + Dianteisoheptadecanoylphosphatidylglycerophosphate => Phosphate + H+ + Dianteisoheptadecanoylphosphatidylglycerol  (cytosol)

34. anteisoheptadecanoyl-cardiolipin synthase
   2 Dianteisoheptadecanoylphosphatidylglycerol <=> Glycerol + Anteisoheptadecanoylcardiolipin (B. subtilis)  (cytosol)
   Genes: MNOD_RS02440

35. stearoyl-cardiolipin synthase
   2 Phosphatidylglycerol dioctadecanoyl <=> Glycerol + Stearoylcardiolipin (B. subtilis)  (cytosol)
   Genes: MNOD_RS02440

36. isoheptadecanoyl-cardiolipin synthase
   2 Diisoheptadecanoylphosphatidylglycerol <=> Glycerol + Isoheptadecanoylcardiolipin (B. subtilis)  (cytosol)
   Genes: MNOD_RS02440

37. myristoyl-cardiolipin synthase
   2 Phosphatidylglycerol ditetradecanoyl <=> Glycerol + Myristoylcardiolipin (B. subtilis)  (cytosol)
   Genes: MNOD_RS02440

38. isohexadecanoyl-cardiolipin synthase
   2 Diisohexadecanoylphosphatidylglycerol <=> Glycerol + Isohexadecanoylcardiolipin (B. subtilis)  (cytosol)
   Genes: MNOD_RS02440

39. isopentadecanoyl-cardiolipin synthase
   2 Diisopentadecanoylphosphatidylglycerol <=> Glycerol + Isopentadecanoylcardiolipin (B. subtilis)  (cytosol)
   Genes: MNOD_RS02440

40. palmitoyl-cardiolipin synthase
   2 Phosphatidylglycerol dihexadecanoyl <=> Glycerol + Palmitoylcardiolipin (B. subtilis)  (cytosol)
   Genes: MNOD_RS02440

41. isotetradecanoyl-cardiolipin synthase
   2 Diisotetradecanoylphosphatidylglycerol <=> Glycerol + Isotetradecanoylcardiolipin (B. subtilis)  (cytosol)
   Genes: MNOD_RS02440

42. anteisopentadecanoyl-cardiolipin synthase
   2 Dianteisopentadecanoylphosphatidylglycerol <=> Glycerol + Anteisopentadecanoylcardiolipin (B. subtilis)  (cytosol)
   Genes: MNOD_RS02440

43. anteisoheptadecanoyl-glycerol-3-phosphate O-acyltransferase, EC 2.3.1.15
   Glycerol-3-phosphate + fa12coa => CoA + 1-anteisoheptadecanoyl-sn-glycerol 3-phosphate  (cytosol)
   Genes: MNOD_RS15645 and MNOD_RS33410

44. 12-methyl-tetra-decanoyl-ACP:[acyl-carrier-protein] transferase, EC 2.3.1.0
   CoA + 2 H+ + 12-methyl-tetra-decanoyl-ACP <=> fa4coa + ACP  (cytosol)
   Genes: MNOD_RS13270 and MNOD_RS14960

45. anteisopentadecanoyl-glycerol-3-phosphate O-acyltransferase, EC 2.3.1.15
   Glycerol-3-phosphate + fa4coa => CoA + 1-anteisopentadecanoyl-sn-glycerol 3-phosphate  (cytosol)
   Genes: MNOD_RS15645 and MNOD_RS33410

46. anteisopentadecanoyl-1-acylglycerol-3-phosphate O-acyltransferase, EC 2.3.1.51
   fa4coa + 1-anteisopentadecanoyl-sn-glycerol 3-phosphate => CoA + H+ + 1,2-dianteisopentadecanoyl-sn-glycerol 3-phosphate  (cytosol)
   Genes: MNOD_RS20870 and MNOD_RS06265

47. anteisopentadecanoyl-phosphatidate cytidylyltransferase, EC 2.7.7.41
   CTP + 1,2-dianteisopentadecanoyl-sn-glycerol 3-phosphate <=> PPi + H+ + CDP-1,2-dianteisopentadecanoylglycerol  (cytosol)
   Genes: MNOD_RS07395

48. anteisopentadecanoyl-CDPdiacylglycerol-serine O-phosphatidyltransferase, EC 2.7.8.8
   L-Serine + CDP-1,2-dianteisopentadecanoylglycerol => CMP + 2 H+ + Dianteisopentadecanoylphosphatidylserine  (cytosol)
   Genes: MNOD_RS07200

49. anteisopentadecanoyl-phosphatidylserine decarboxylase, EC 4.1.1.65
   2 H+ + Dianteisopentadecanoylphosphatidylserine <=> CO2 + Dianteisopentadecanoylphosphatidylethanolamine  (cytosol)
   Genes: MNOD_RS22665 and MNOD_RS07195

50. anteisopentadecanoyl-CDPdiacylglycerol:sn-glycerol-3-phosphate 3-phosphatidyltransferase, EC 2.7.8.5
   Glycerol-3-phosphate + CDP-1,2-dianteisopentadecanoylglycerol <=> CMP + Dianteisopentadecanoylphosphatidylglycerophosphate  (cytosol)
   Genes: MNOD_RS26245 and MNOD_RS17570

51. 12-methyl-tridecanoyl-ACP:[acyl-carrier-protein] transferase, EC 2.3.1.0
   CoA + 2 H+ + 12-methyl-tridecanoyl-ACP <=> fa1coa + ACP  (cytosol)
   Genes: MNOD_RS13270 and MNOD_RS14960

52. isotetradecanoyl-1-acylglycerol-3-phosphate O-acyltransferase, EC 2.3.1.51
   fa1coa + 1-isotetradecanoyl-sn-glycerol 3-phosphate => CoA + H+ + 1,2-diisotetradecanoyl-sn-glycerol 3-phosphate  (cytosol)
   Genes: MNOD_RS20870 and MNOD_RS06265

53. isotetradecanoyl-phosphatidate cytidylyltransferase, EC 2.7.7.41
   CTP + 1,2-diisotetradecanoyl-sn-glycerol 3-phosphate <=> PPi + H+ + CDP-1,2-diisotetradecanoylglycerol  (cytosol)
   Genes: MNOD_RS07395

54. isotetradecanoyl-CDPdiacylglycerol-serine O-phosphatidyltransferase, EC 2.7.8.8
   L-Serine + CDP-1,2-diisotetradecanoylglycerol => CMP + 2 H+ + Diisotetradecanoylphosphatidylserine  (cytosol)
   Genes: MNOD_RS07200

55. isotetradecanoyl-phosphatidylserine decarboxylase, EC 4.1.1.65
   2 H+ + Diisotetradecanoylphosphatidylserine <=> CO2 + Diisotetradecanoylphosphatidylethanolamine  (cytosol)
   Genes: MNOD_RS22665 and MNOD_RS07195

56. isotetradecanoyl-CDPdiacylglycerol:sn-glycerol-3-phosphate 3-phosphatidyltransferase, EC 2.7.8.5
   Glycerol-3-phosphate + CDP-1,2-diisotetradecanoylglycerol <=> CMP + Diisotetradecanoylphosphatidylglycerophosphate  (cytosol)
   Genes: MNOD_RS26245 and MNOD_RS17570

57. isotetradecanoyl-glycerol-3-phosphate O-acyltransferase, EC 2.3.1.15
   Glycerol-3-phosphate + fa1coa => CoA + 1-isotetradecanoyl-sn-glycerol 3-phosphate  (cytosol)
   Genes: MNOD_RS15645 and MNOD_RS33410

58. 15-methyl-hexa-decanoyl-ACP:[acyl-carrier-protein] transferase, EC 2.3.1.0
   CoA + 2 H+ + 15-methyl-hexa-decanoyl-ACP <=> fa11coa + ACP  (cytosol)
   Genes: MNOD_RS13270 and MNOD_RS14960

59. isoheptadecanoyl-glycerol-3-phosphate O-acyltransferase, EC 2.3.1.15
   Glycerol-3-phosphate + fa11coa => CoA + 1-isoheptadecanoyl-sn-glycerol 3-phosphate  (cytosol)
   Genes: MNOD_RS15645 and MNOD_RS33410

60. isoheptadecanoyl-1-acylglycerol-3-phosphate O-acyltransferase, EC 2.3.1.51
   fa11coa + 1-isoheptadecanoyl-sn-glycerol 3-phosphate => CoA + H+ + 1,2-diisoheptadecanoyl-sn-glycerol 3-phosphate  (cytosol)
   Genes: MNOD_RS20870 and MNOD_RS06265

61. isoheptadecanoyl-phosphatidate cytidylyltransferase, EC 2.7.7.41
   CTP + 1,2-diisoheptadecanoyl-sn-glycerol 3-phosphate <=> PPi + H+ + CDP-1,2-diisoheptadecanoylglycerol  (cytosol)
   Genes: MNOD_RS07395

62. isoheptadecanoyl-CDPdiacylglycerol-serine O-phosphatidyltransferase, EC 2.7.8.8
   L-Serine + CDP-1,2-diisoheptadecanoylglycerol => CMP + 2 H+ + Diisoheptadecanoylphosphatidylserine  (cytosol)
   Genes: MNOD_RS07200

63. isoheptadecanoyl-phosphatidylserine decarboxylase, EC 4.1.1.65
   2 H+ + Diisoheptadecanoylphosphatidylserine <=> CO2 + Diisoheptadecanoylphosphatidylethanolamine  (cytosol)
   Genes: MNOD_RS22665 and MNOD_RS07195

64. isoheptadecanoyl-CDPdiacylglycerol:sn-glycerol-3-phosphate 3-phosphatidyltransferase, EC 2.7.8.5
   Glycerol-3-phosphate + CDP-1,2-diisoheptadecanoylglycerol <=> CMP + Diisoheptadecanoylphosphatidylglycerophosphate  (cytosol)
   Genes: MNOD_RS26245 and MNOD_RS17570

65. isoheptadecanoyl-Phosphatidylglycerophosphate phosphohydrolase, EC 3.1.3.27
   H2O + Diisoheptadecanoylphosphatidylglycerophosphate => Phosphate + H+ + Diisoheptadecanoylphosphatidylglycerol  (cytosol)

66. 3-methylbutanoyl-CoA:[acyl-carrier-protein] transferase, EC 2.3.1.0
   Isovaleryl-CoA + ACP <=> CoA + H+ + isovaleryl-ACP  (cytosol)
   Genes: MNOD_RS13270 and MNOD_RS14960

67. 3-methylbutanoyl-ACP:malonyl-[acyl-carrier-protein] C-acyltransferase (decarboxylating), EC 2.3.1.0
   Malonyl-acyl-carrierprotein- + isovaleryl-ACP => CO2 + ACP + 5-methyl-3-oxo-hexanoyl-ACP  (cytosol)
   Genes: MNOD_RS09000 and MNOD_RS13255 and MNOD_RS33405

68. 5-methyl-3-oxo-hexanoyl-ACP:NADP+ oxidoreductase, EC 1.1.1.0
   NADPH + H+ + 5-methyl-3-oxo-hexanoyl-ACP <=> NADP + 5-methyl-3-hydroxy-hexanoyl-ACP  (cytosol)
   Genes: MNOD_RS03975 and MNOD_RS12955 and MNOD_RS42370 and MNOD_RS16255 and MNOD_RS02060 and MNOD_RS20275 and MNOD_RS12985 and MNOD_RS01120 and MNOD_RS31260 and MNOD_RS21450 and MNOD_RS37635 and MNOD_RS20740 and MNOD_RS31780 and MNOD_RS06660 and MNOD_RS16180 and MNOD_RS06330 and MNOD_RS13785 and MNOD_RS08995 and MNOD_RS00485 and MNOD_RS03145 and MNOD_RS20825 and MNOD_RS34530 and MNOD_RS20615 and MNOD_RS12980 and MNOD_RS30420 and MNOD_RS13265 and MNOD_RS07010 and MNOD_RS14575 and MNOD_RS17780 and MNOD_RS26775 and MNOD_RS25765 and MNOD_RS16440 and MNOD_RS40065 and MNOD_RS37110 and MNOD_RS16240

69. 5-methyl-3-hydroxy-hexanoyl-ACP hydro-lyase, EC 4.2.1.0
   5-methyl-3-hydroxy-hexanoyl-ACP => H2O + 5-methyl-trans-hex-2-enoyl-ACP  (cytosol)

70. 5-methyl-trans-hex-2-enoyl-ACP:NADP+ oxidoreductase (A-specific), EC 1.3.1.0
   NADPH + H+ + 5-methyl-trans-hex-2-enoyl-ACP => NADP + 5-methyl-hexanoyl-ACP  (cytosol)
   Genes: MNOD_RS35360

71. 5-methyl-hexanoyl-ACP:malonyl-[acyl-carrier-protein] C-acyltransferase (decarboxylating), EC 2.3.1.0
   Malonyl-acyl-carrierprotein- + 5-methyl-hexanoyl-ACP => CO2 + ACP + 7-methyl-3-oxo-octanoyl-ACP  (cytosol)
   Genes: MNOD_RS09000 and MNOD_RS13255 and MNOD_RS33405

72. 7-methyl-3-oxo-octanoyl-ACP:NADP+ oxidoreductase, EC 1.1.1.0
   NADPH + H+ + 7-methyl-3-oxo-octanoyl-ACP <=> NADP + 7-methyl-3-hydroxy-octanoyl-ACP  (cytosol)
   Genes: MNOD_RS03975 and MNOD_RS12955 and MNOD_RS42370 and MNOD_RS16255 and MNOD_RS02060 and MNOD_RS20275 and MNOD_RS12985 and MNOD_RS01120 and MNOD_RS31260 and MNOD_RS21450 and MNOD_RS37635 and MNOD_RS20740 and MNOD_RS06660 and MNOD_RS31780 and MNOD_RS16180 and MNOD_RS06330 and MNOD_RS13785 and MNOD_RS08995 and MNOD_RS00485 and MNOD_RS03145 and MNOD_RS20825 and MNOD_RS34530 and MNOD_RS20615 and MNOD_RS12980 and MNOD_RS30420 and MNOD_RS13265 and MNOD_RS07010 and MNOD_RS14575 and MNOD_RS17780 and MNOD_RS26775 and MNOD_RS25765 and MNOD_RS16440 and MNOD_RS40065 and MNOD_RS37110 and MNOD_RS16240

73. 7-methyl-3-hydroxy-octanoyl-ACP hydro-lyase, EC 4.2.1.0
   7-methyl-3-hydroxy-octanoyl-ACP => H2O + 7-methyl-trans-oct-2-enoyl-ACP  (cytosol)

74. 7-methyl-trans-oct-2-enoyl-ACP:NAD+ oxidoreductase (A-specific), EC 1.3.1.0
   NADH + H+ + 7-methyl-trans-oct-2-enoyl-ACP => NAD + 7-methyl-octanoyl-ACP  (cytosol)
   Genes: MNOD_RS03310 and MNOD_RS32645 and MNOD_RS01885

75. 7-methyl-octanoyl-ACP:malonyl-[acyl-carrier-protein] C-acyltransferase (decarboxylating), EC 2.3.1.0
   Malonyl-acyl-carrierprotein- + 7-methyl-octanoyl-ACP => CO2 + ACP + 9-methyl-3-oxo-decanoyl-ACP  (cytosol)
   Genes: MNOD_RS09000 and MNOD_RS13255 and MNOD_RS33405

76. 9-methyl-3-oxo-decanoyl-ACP:NADP+ oxidoreductase, EC 1.1.1.0
   NADPH + H+ + 9-methyl-3-oxo-decanoyl-ACP <=> NADP + 9-methyl-3-hydroxy-decanoyl-ACP  (cytosol)
   Genes: MNOD_RS03975 and MNOD_RS12955 and MNOD_RS42370 and MNOD_RS16255 and MNOD_RS02060 and MNOD_RS20275 and MNOD_RS12985 and MNOD_RS01120 and MNOD_RS31260 and MNOD_RS21450 and MNOD_RS37635 and MNOD_RS20740 and MNOD_RS06660 and MNOD_RS31780 and MNOD_RS16180 and MNOD_RS06330 and MNOD_RS13785 and MNOD_RS08995 and MNOD_RS00485 and MNOD_RS03145 and MNOD_RS20825 and MNOD_RS34530 and MNOD_RS20615 and MNOD_RS12980 and MNOD_RS30420 and MNOD_RS13265 and MNOD_RS07010 and MNOD_RS14575 and MNOD_RS17780 and MNOD_RS26775 and MNOD_RS25765 and MNOD_RS16440 and MNOD_RS40065 and MNOD_RS37110 and MNOD_RS16240

77. 9-methyl-3-hydroxy-decanoyl-ACP hydro-lyase, EC 4.2.1.0
   9-methyl-3-hydroxy-decanoyl-ACP => H2O + 9-methyl-trans-dec-2-enoyl-ACP  (cytosol)

78. 9-methyl-trans-dec-2-enoyl-ACP:NAD+ oxidoreductase (A-specific), EC 1.3.1.0
   NADH + H+ + 9-methyl-trans-dec-2-enoyl-ACP => NAD + 9-methyl-decanoyl-ACP  (cytosol)
   Genes: MNOD_RS03310 and MNOD_RS32645 and MNOD_RS01885

79. 9-methyl-decanoyl-ACP:malonyl-[acyl-carrier-protein] C-acyltransferase (decarboxylating), EC 2.3.1.0
   Malonyl-acyl-carrierprotein- + 9-methyl-decanoyl-ACP => CO2 + ACP + 11-methyl-3-oxo-dodecanoyl-ACP  (cytosol)
   Genes: MNOD_RS09000 and MNOD_RS13255 and MNOD_RS33405

80. 11-methyl-3-oxo-dodecanoyl-ACP:NADP+ oxidoreductase, EC 1.1.1.0
   NADPH + H+ + 11-methyl-3-oxo-dodecanoyl-ACP <=> NADP + 11-methyl-3-hydroxy-dodecanoyl-ACP  (cytosol)
   Genes: MNOD_RS03975 and MNOD_RS12955 and MNOD_RS42370 and MNOD_RS16255 and MNOD_RS02060 and MNOD_RS20275 and MNOD_RS12985 and MNOD_RS01120 and MNOD_RS31260 and MNOD_RS21450 and MNOD_RS37635 and MNOD_RS20740 and MNOD_RS06660 and MNOD_RS31780 and MNOD_RS16180 and MNOD_RS06330 and MNOD_RS13785 and MNOD_RS08995 and MNOD_RS00485 and MNOD_RS03145 and MNOD_RS20825 and MNOD_RS34530 and MNOD_RS20615 and MNOD_RS12980 and MNOD_RS30420 and MNOD_RS13265 and MNOD_RS07010 and MNOD_RS14575 and MNOD_RS17780 and MNOD_RS26775 and MNOD_RS25765 and MNOD_RS16440 and MNOD_RS40065 and MNOD_RS37110 and MNOD_RS16240

81. 11-methyl-3-hydroxy-dodecanoyl-ACP hydro-lyase, EC 4.2.1.0
   11-methyl-3-hydroxy-dodecanoyl-ACP => H2O + 11-methyl-trans-dodec-2-enoyl-ACP  (cytosol)

82. 11-methyl-trans-dodec-2-enoyl-ACP:NAD+ oxidoreductase (A-specific), EC 1.3.1.0
   NADH + H+ + 11-methyl-trans-dodec-2-enoyl-ACP => NAD + 11-methyl-dodecanoyl-ACP  (cytosol)
   Genes: MNOD_RS03310 and MNOD_RS32645 and MNOD_RS01885

83. 11-methyl-dodecanoyl-ACP:malonyl-[acyl-carrier-protein] C-acyltransferase (decarboxylating), EC 2.3.1.0
   Malonyl-acyl-carrierprotein- + 11-methyl-dodecanoyl-ACP => CO2 + ACP + 13-methyl-3-oxo-tetra-decanoyl-ACP  (cytosol)
   Genes: MNOD_RS09000 and MNOD_RS13255 and MNOD_RS33405

84. 13-methyl-3-oxo-tetra-decanoyl-ACP:NADP+ oxidoreductase, EC 1.1.1.0
   NADPH + H+ + 13-methyl-3-oxo-tetra-decanoyl-ACP <=> NADP + 13-methyl-3-hydroxy-tetra-decanoyl-ACP  (cytosol)
   Genes: MNOD_RS03975 and MNOD_RS12955 and MNOD_RS42370 and MNOD_RS16255 and MNOD_RS02060 and MNOD_RS20275 and MNOD_RS12985 and MNOD_RS01120 and MNOD_RS31260 and MNOD_RS21450 and MNOD_RS37635 and MNOD_RS20740 and MNOD_RS31780 and MNOD_RS06660 and MNOD_RS16180 and MNOD_RS06330 and MNOD_RS13785 and MNOD_RS08995 and MNOD_RS00485 and MNOD_RS03145 and MNOD_RS20825 and MNOD_RS34530 and MNOD_RS20615 and MNOD_RS12980 and MNOD_RS30420 and MNOD_RS13265 and MNOD_RS07010 and MNOD_RS14575 and MNOD_RS17780 and MNOD_RS26775 and MNOD_RS25765 and MNOD_RS16440 and MNOD_RS40065 and MNOD_RS37110 and MNOD_RS16240

85. 13-methyl-3-hydroxy-tetra-decanoyl-ACP hydro-lyase, EC 4.2.1.0
   13-methyl-3-hydroxy-tetra-decanoyl-ACP => H2O + 13-methyl-trans-tetra-dec-2-enoyl-ACP  (cytosol)

86. 13-methyl-trans-tetra-dec-2-enoyl-ACP:NAD+ oxidoreductase (A-specific), EC 1.3.1.0
   NADH + H+ + 13-methyl-trans-tetra-dec-2-enoyl-ACP => NAD + 13-methyl-tetra-decanoyl-ACP  (cytosol)
   Genes: MNOD_RS03310 and MNOD_RS32645 and MNOD_RS01885

87. 13-methyl-tetra-decanoyl-ACP:malonyl-[acyl-carrier-protein] C-acyltransferase (decarboxylating), EC 2.3.1.0
   Malonyl-acyl-carrierprotein- + 13-methyl-tetra-decanoyl-ACP => CO2 + ACP + 15-methyl-3-oxo-hexa-decanoyl-ACP  (cytosol)
   Genes: MNOD_RS09000 and MNOD_RS13255 and MNOD_RS33405

88. 15-methyl-3-oxo-hexa-decanoyl-ACP:NADP+ oxidoreductase, EC 1.1.1.0
   NADPH + H+ + 15-methyl-3-oxo-hexa-decanoyl-ACP <=> NADP + 15-methyl-3-hydroxy-hexa-decanoyl-ACP  (cytosol)
   Genes: MNOD_RS03975 and MNOD_RS12955 and MNOD_RS42370 and MNOD_RS16255 and MNOD_RS02060 and MNOD_RS20275 and MNOD_RS12985 and MNOD_RS01120 and MNOD_RS31260 and MNOD_RS21450 and MNOD_RS37635 and MNOD_RS20740 and MNOD_RS31780 and MNOD_RS06660 and MNOD_RS16180 and MNOD_RS06330 and MNOD_RS13785 and MNOD_RS08995 and MNOD_RS00485 and MNOD_RS03145 and MNOD_RS20825 and MNOD_RS34530 and MNOD_RS20615 and MNOD_RS12980 and MNOD_RS30420 and MNOD_RS13265 and MNOD_RS07010 and MNOD_RS14575 and MNOD_RS17780 and MNOD_RS26775 and MNOD_RS25765 and MNOD_RS16440 and MNOD_RS40065 and MNOD_RS37110 and MNOD_RS16240

89. 15-methyl-3-hydroxy-hexa-decanoyl-ACP hydro-lyase, EC 4.2.1.0
   15-methyl-3-hydroxy-hexa-decanoyl-ACP => H2O + 15-methyl-trans-hexa-dec-2-enoyl-ACP  (cytosol)

90. 15-methyl-trans-hexa-dec-2-enoyl-ACP:NADP+ oxidoreductase (A-specific), EC 1.3.1.0
   NADPH + H+ + 15-methyl-trans-hexa-dec-2-enoyl-ACP => NADP + 15-methyl-hexa-decanoyl-ACP  (cytosol)
   Genes: MNOD_RS35360

91. 15-methyl-trans-hexa-dec-2-enoyl-ACP:NAD+ oxidoreductase (A-specific), EC 1.3.1.0
   NADH + H+ + 15-methyl-trans-hexa-dec-2-enoyl-ACP => NAD + 15-methyl-hexa-decanoyl-ACP  (cytosol)
   Genes: MNOD_RS03310 and MNOD_RS32645 and MNOD_RS01885

92. 13-methyl-trans-tetra-dec-2-enoyl-ACP:NADP+ oxidoreductase (A-specific), EC 1.3.1.0
   NADPH + H+ + 13-methyl-trans-tetra-dec-2-enoyl-ACP => NADP + 13-methyl-tetra-decanoyl-ACP  (cytosol)
   Genes: MNOD_RS35360

93. 11-methyl-trans-dodec-2-enoyl-ACP:NADP+ oxidoreductase (A-specific), EC 1.3.1.0
   NADPH + H+ + 11-methyl-trans-dodec-2-enoyl-ACP => NADP + 11-methyl-dodecanoyl-ACP  (cytosol)
   Genes: MNOD_RS35360

94. 9-methyl-trans-dec-2-enoyl-ACP:NADP+ oxidoreductase (A-specific), EC 1.3.1.0
   NADPH + H+ + 9-methyl-trans-dec-2-enoyl-ACP => NADP + 9-methyl-decanoyl-ACP  (cytosol)
   Genes: MNOD_RS35360

95. 7-methyl-trans-oct-2-enoyl-ACP:NADP+ oxidoreductase (A-specific), EC 1.3.1.0
   NADPH + H+ + 7-methyl-trans-oct-2-enoyl-ACP => NADP + 7-methyl-octanoyl-ACP  (cytosol)
   Genes: MNOD_RS35360

96. 5-methyl-trans-hex-2-enoyl-ACP:NAD+ oxidoreductase (A-specific), EC 1.3.1.0
   NADH + H+ + 5-methyl-trans-hex-2-enoyl-ACP => NAD + 5-methyl-hexanoyl-ACP  (cytosol)
   Genes: MNOD_RS03310 and MNOD_RS32645 and MNOD_RS01885

97. 4-methyl-3-oxo-pentanoyl-ACP:NADP+ oxidoreductase, EC 1.1.1.0
   NADPH + H+ + 4-methyl-3-oxo-pentanoyl-ACP <=> NADP + 4-methyl-3-hydroxy-pentanoyl-ACP  (cytosol)
   Genes: MNOD_RS03975 and MNOD_RS12955 and MNOD_RS42370 and MNOD_RS16255 and MNOD_RS02060 and MNOD_RS20275 and MNOD_RS12985 and MNOD_RS01120 and MNOD_RS31260 and MNOD_RS21450 and MNOD_RS37635 and MNOD_RS20740 and MNOD_RS06660 and MNOD_RS31780 and MNOD_RS16180 and MNOD_RS06330 and MNOD_RS13785 and MNOD_RS08995 and MNOD_RS00485 and MNOD_RS03145 and MNOD_RS20825 and MNOD_RS34530 and MNOD_RS20615 and MNOD_RS12980 and MNOD_RS30420 and MNOD_RS13265 and MNOD_RS07010 and MNOD_RS14575 and MNOD_RS17780 and MNOD_RS26775 and MNOD_RS25765 and MNOD_RS16440 and MNOD_RS40065 and MNOD_RS37110 and MNOD_RS16240

98. 4-methyl-3-oxo-hexanoyl-ACP:NADP+ oxidoreductase, EC 1.1.1.0
   NADPH + H+ + 4-methyl-3-oxo-hexanoyl-ACP <=> NADP + 4-methyl-3-hydroxy-hexanoyl-ACP  (cytosol)
   Genes: MNOD_RS03975 and MNOD_RS12955 and MNOD_RS42370 and MNOD_RS16255 and MNOD_RS02060 and MNOD_RS20275 and MNOD_RS12985 and MNOD_RS01120 and MNOD_RS31260 and MNOD_RS21450 and MNOD_RS37635 and MNOD_RS20740 and MNOD_RS31780 and MNOD_RS06660 and MNOD_RS16180 and MNOD_RS06330 and MNOD_RS13785 and MNOD_RS08995 and MNOD_RS00485 and MNOD_RS03145 and MNOD_RS20825 and MNOD_RS34530 and MNOD_RS20615 and MNOD_RS12980 and MNOD_RS30420 and MNOD_RS13265 and MNOD_RS07010 and MNOD_RS14575 and MNOD_RS17780 and MNOD_RS26775 and MNOD_RS25765 and MNOD_RS16440 and MNOD_RS40065 and MNOD_RS37110 and MNOD_RS16240

99. 4-methyl-3-hydroxy-hexanoyl-ACP hydro-lyase, EC 4.2.1.0
   4-methyl-3-hydroxy-hexanoyl-ACP => H2O + 4-methyl-trans-hex-2-enoyl-ACP  (cytosol)

100. 4-methyl-trans-hex-2-enoyl-ACP:NADP+ oxidoreductase (A-specific), EC 1.3.1.0
   NADPH + H+ + 4-methyl-trans-hex-2-enoyl-ACP => NADP + 4-methyl-hexanoyl-ACP  (cytosol)
   Genes: MNOD_RS35360

101. 4-methyl-hexanoyl-ACP:malonyl-[acyl-carrier-protein] C-acyltransferase (decarboxylating), EC 2.3.1.0
   Malonyl-acyl-carrierprotein- + 4-methyl-hexanoyl-ACP => CO2 + ACP + 6-methyl-3-oxo-octanoyl-ACP  (cytosol)
   Genes: MNOD_RS09000 and MNOD_RS13255 and MNOD_RS33405

102. 6-methyl-3-oxo-octanoyl-ACP:NADP+ oxidoreductase, EC 1.1.1.0
   NADPH + H+ + 6-methyl-3-oxo-octanoyl-ACP <=> NADP + 6-methyl-3-hydroxy-octanoyl-ACP  (cytosol)
   Genes: MNOD_RS03975 and MNOD_RS12955 and MNOD_RS42370 and MNOD_RS16255 and MNOD_RS02060 and MNOD_RS20275 and MNOD_RS12985 and MNOD_RS01120 and MNOD_RS31260 and MNOD_RS21450 and MNOD_RS37635 and MNOD_RS20740 and MNOD_RS06660 and MNOD_RS31780 and MNOD_RS16180 and MNOD_RS06330 and MNOD_RS13785 and MNOD_RS08995 and MNOD_RS00485 and MNOD_RS03145 and MNOD_RS20825 and MNOD_RS34530 and MNOD_RS20615 and MNOD_RS12980 and MNOD_RS30420 and MNOD_RS13265 and MNOD_RS07010 and MNOD_RS14575 and MNOD_RS17780 and MNOD_RS26775 and MNOD_RS25765 and MNOD_RS16440 and MNOD_RS40065 and MNOD_RS37110 and MNOD_RS16240

103. 6-methyl-3-hydroxy-octanoyl-ACP hydro-lyase, EC 4.2.1.0
   6-methyl-3-hydroxy-octanoyl-ACP => H2O + 6-methyl-trans-oct-2-enoyl-ACP  (cytosol)

104. 6-methyl-trans-oct-2-enoyl-ACP:NAD+ oxidoreductase (A-specific), EC 1.3.1.0
   NADH + H+ + 6-methyl-trans-oct-2-enoyl-ACP => NAD + 6-methyl-octanoyl-ACP  (cytosol)
   Genes: MNOD_RS03310 and MNOD_RS32645 and MNOD_RS01885

105. 6-methyl-octanoyl-ACP:malonyl-[acyl-carrier-protein] C-acyltransferase (decarboxylating), EC 2.3.1.0
   Malonyl-acyl-carrierprotein- + 6-methyl-octanoyl-ACP => CO2 + ACP + 8-methyl-3-oxo-decanoyl-ACP  (cytosol)
   Genes: MNOD_RS09000 and MNOD_RS13255 and MNOD_RS33405

106. 8-methyl-3-oxo-decanoyl-ACP:NADP+ oxidoreductase, EC 1.1.1.0
   NADPH + H+ + 8-methyl-3-oxo-decanoyl-ACP <=> NADP + 8-methyl-3-hydroxy-decanoyl-ACP  (cytosol)
   Genes: MNOD_RS03975 and MNOD_RS12955 and MNOD_RS42370 and MNOD_RS16255 and MNOD_RS02060 and MNOD_RS20275 and MNOD_RS12985 and MNOD_RS01120 and MNOD_RS31260 and MNOD_RS21450 and MNOD_RS37635 and MNOD_RS20740 and MNOD_RS31780 and MNOD_RS06660 and MNOD_RS16180 and MNOD_RS06330 and MNOD_RS13785 and MNOD_RS08995 and MNOD_RS00485 and MNOD_RS03145 and MNOD_RS20825 and MNOD_RS34530 and MNOD_RS20615 and MNOD_RS12980 and MNOD_RS30420 and MNOD_RS13265 and MNOD_RS07010 and MNOD_RS14575 and MNOD_RS17780 and MNOD_RS26775 and MNOD_RS25765 and MNOD_RS16440 and MNOD_RS40065 and MNOD_RS37110 and MNOD_RS16240

107. 8-methyl-3-hydroxy-decanoyl-ACP hydro-lyase, EC 4.2.1.0
   8-methyl-3-hydroxy-decanoyl-ACP => H2O + 8-methyl-trans-dec-2-enoyl-ACP  (cytosol)

108. 8-methyl-trans-dec-2-enoyl-ACP:NAD+ oxidoreductase (A-specific), EC 1.3.1.0
   NADH + H+ + 8-methyl-trans-dec-2-enoyl-ACP => NAD + 8-methyl-decanoyl-ACP  (cytosol)
   Genes: MNOD_RS03310 and MNOD_RS32645 and MNOD_RS01885

109. 8-methyl-decanoyl-ACP:malonyl-[acyl-carrier-protein] C-acyltransferase (decarboxylating), EC 2.3.1.0
   Malonyl-acyl-carrierprotein- + 8-methyl-decanoyl-ACP => CO2 + ACP + 10-methyl-3-oxo-dodecanoyl-ACP  (cytosol)
   Genes: MNOD_RS09000 and MNOD_RS13255 and MNOD_RS33405

110. 10-methyl-3-oxo-dodecanoyl-ACP:NADP+ oxidoreductase, EC 1.1.1.0
   NADPH + H+ + 10-methyl-3-oxo-dodecanoyl-ACP <=> NADP + 10-methyl-3-hydroxy-dodecanoyl-ACP  (cytosol)
   Genes: MNOD_RS03975 and MNOD_RS12955 and MNOD_RS42370 and MNOD_RS16255 and MNOD_RS02060 and MNOD_RS20275 and MNOD_RS12985 and MNOD_RS01120 and MNOD_RS31260 and MNOD_RS21450 and MNOD_RS37635 and MNOD_RS20740 and MNOD_RS31780 and MNOD_RS06660 and MNOD_RS16180 and MNOD_RS06330 and MNOD_RS13785 and MNOD_RS08995 and MNOD_RS00485 and MNOD_RS03145 and MNOD_RS20825 and MNOD_RS34530 and MNOD_RS20615 and MNOD_RS12980 and MNOD_RS30420 and MNOD_RS13265 and MNOD_RS07010 and MNOD_RS14575 and MNOD_RS17780 and MNOD_RS26775 and MNOD_RS25765 and MNOD_RS16440 and MNOD_RS40065 and MNOD_RS37110 and MNOD_RS16240

111. 10-methyl-3-hydroxy-dodecanoyl-ACP hydro-lyase, EC 4.2.1.0
   10-methyl-3-hydroxy-dodecanoyl-ACP => H2O + 10-methyl-trans-dodec-2-enoyl-ACP  (cytosol)

112. 10-methyl-trans-dodec-2-enoyl-ACP:NADP+ oxidoreductase (A-specific), EC 1.3.1.0
   NADPH + H+ + 10-methyl-trans-dodec-2-enoyl-ACP => NADP + 10-methyl-dodecanoyl-ACP  (cytosol)
   Genes: MNOD_RS35360

113. 10-methyl-dodecanoyl-ACP:malonyl-[acyl-carrier-protein] C-acyltransferase (decarboxylating), EC 2.3.1.0
   Malonyl-acyl-carrierprotein- + 10-methyl-dodecanoyl-ACP => CO2 + ACP + 12-methyl-3-oxo-tetra-decanoyl-ACP  (cytosol)
   Genes: MNOD_RS09000 and MNOD_RS13255 and MNOD_RS33405